One subsystem of AGORA2 Salmonella enterica subsp enterica serovar Agona str 26 F 98, a genome-scale metabolic model of Salmonella enterica subsp enterica serovar Agona str 26 F 98, version 2.01: 18 reactions and 9 genes.

1. Hydrolysis of L-alanyl-L-aspartate, EC 3.4.11.23
   L-alanyl-L-aspartate + H2O <=> L-alanine + L-aspartate  (cytosol)
   Genes: (WP_001018214.1 or SA26_RS09860) or SA26_RS15250 or SA26_RS16655 or SA26_RS25680 or SA26_RS22990 or (SA26_RS08125 or WP_000133541.1) or (SA26_RS22990 or SA26_RS23290)

2. Hydrolysis of L-alanyl-L-glutamine, EC 3.4.11.23
   L-alanyl-L-glutamine + H2O <=> L-alanine + L-glutamine  (cytosol)
   Genes: (SA26_RS09860 or WP_001018214.1) or SA26_RS15250 or SA26_RS16655 or SA26_RS25680 or SA26_RS22990 or (WP_000133541.1 or SA26_RS08125) or (SA26_RS23290 or SA26_RS22990)

3. Hydrolysis of L-alanyl-L-glutamate, EC 3.4.11.23
   L-alanyl-L-glutamate + H2O <=> L-alanine + L-glutamate  (cytosol)
   Genes: (SA26_RS09860 or WP_001018214.1) or SA26_RS15250 or SA26_RS16655 or SA26_RS25680 or SA26_RS22990 or (SA26_RS08125 or WP_000133541.1) or (SA26_RS23290 or SA26_RS22990)

4. Hydrolysis of L-alanylglycine, EC 3.4.11.23
   L-alanylglycine + H2O <=> L-alanine + Glycine  (cytosol)
   Genes: (SA26_RS09860 or WP_001018214.1) or SA26_RS15250 or SA26_RS16655 or SA26_RS25680 or SA26_RS22990 or (SA26_RS08125 or WP_000133541.1) or (SA26_RS22990 or SA26_RS23290)

5. Hydrolysis of L-alanyl-L-histidine, EC 3.4.11.23
   L-alanyl-L-histidine + H2O <=> L-alanine + L-histidine  (cytosol)
   Genes: (SA26_RS09860 or WP_001018214.1) or SA26_RS15250 or SA26_RS16655 or SA26_RS25680 or SA26_RS22990 or (SA26_RS08125 or WP_000133541.1) or (SA26_RS22990 or SA26_RS23290)

6. Hydrolysis of L-alanyl-L-leucine, EC 3.4.11.23
   L-alanyl-L-leucine + H2O <=> L-alanine + L-leucine  (cytosol)
   Genes: (SA26_RS09860 or WP_001018214.1) or SA26_RS15250 or SA26_RS16655 or SA26_RS25680 or SA26_RS22990 or (WP_000133541.1 or SA26_RS08125) or (SA26_RS22990 or SA26_RS23290)

7. Hydrolysis of L-alanyl-L-threonine, EC 3.4.11.23
   L-alanyl-L-threonine + H2O <=> L-alanine + L-threonine  (cytosol)
   Genes: (WP_001018214.1 or SA26_RS09860) or SA26_RS15250 or SA26_RS16655 or SA26_RS25680 or SA26_RS22990 or (SA26_RS08125 or WP_000133541.1) or (SA26_RS23290 or SA26_RS22990)

8. Hydrolysis of L-methionyl-L-alanine, EC 3.4.11.23
   H2O + L-methionyl-L-alanine <=> L-alanine + L-methionine  (cytosol)
   Genes: (SA26_RS09860 or WP_001018214.1) or SA26_RS15250 or SA26_RS16655 or SA26_RS25680 or SA26_RS22990 or (SA26_RS08125 or WP_000133541.1) or (SA26_RS22990 or SA26_RS23290)

9. Hydrolysis of Glycyl-L-methionine, EC 3.4.11.23
   Glycyl-L-methionine + H2O <=> Glycine + L-methionine  (cytosol)
   Genes: (WP_001018214.1 or SA26_RS09860) or SA26_RS15250 or SA26_RS16655 or SA26_RS25680 or SA26_RS22990 or (SA26_RS08125 or WP_000133541.1) or (SA26_RS22990 or SA26_RS23290)

10. Hydrolysis of Glycyl-L-asparagine, EC 3.4.11.23
   Glycyl-L-asparagine + H2O <=> L-asparagine + Glycine  (cytosol)
   Genes: (SA26_RS09860 or WP_001018214.1) or SA26_RS15250 or SA26_RS16655 or SA26_RS25680 or SA26_RS22990 or (SA26_RS08125 or WP_000133541.1) or (SA26_RS22990 or SA26_RS23290)

11. Hydrolysis of Glycyl-L-aspartate, EC 3.4.11.23
   Glycyl-L-aspartate + H2O <=> L-aspartate + Glycine  (cytosol)
   Genes: (SA26_RS09860 or WP_001018214.1) or SA26_RS15250 or SA26_RS16655 or SA26_RS25680 or SA26_RS22990 or (WP_000133541.1 or SA26_RS08125) or (SA26_RS22990 or SA26_RS23290)

12. Hydrolysis of Glycyl-L-glutamine, EC 3.4.11.23
   Glycyl-L-glutamine + H2O <=> L-glutamine + Glycine  (cytosol)
   Genes: (SA26_RS09860 or WP_001018214.1) or SA26_RS15250 or SA26_RS16655 or SA26_RS25680 or SA26_RS22990 or (WP_000133541.1 or SA26_RS08125) or (SA26_RS23290 or SA26_RS22990)

13. Hydrolysis of Glycyl-L-glutamate, EC 3.4.11.23
   Glycyl-L-glutamate + H2O <=> L-glutamate + Glycine  (cytosol)
   Genes: (SA26_RS09860 or WP_001018214.1) or SA26_RS15250 or SA26_RS16655 or SA26_RS25680 or SA26_RS22990 or (WP_000133541.1 or SA26_RS08125) or (SA26_RS22990 or SA26_RS23290)

14. Hydrolysis of Glycylleucine, EC 3.4.11.2
   Glycylleucine + H2O <=> Glycine + L-leucine  (cytosol)
   Genes: (WP_001018214.1 or SA26_RS09860) or SA26_RS15250 or SA26_RS16655 or SA26_RS25680 or SA26_RS22990 or (SA26_RS08125 or WP_000133541.1) or (SA26_RS23290 or SA26_RS22990)

15. Hydrolysis of Glycylphenylalanine, EC 3.4.11.2
   Glycylphenylalanine + H2O <=> Glycine + L-phenylalanine  (cytosol)
   Genes: (WP_001018214.1 or SA26_RS09860) or SA26_RS15250 or SA26_RS16655 or SA26_RS25680 or SA26_RS22990 or (SA26_RS08125 or WP_000133541.1) or (SA26_RS23290 or SA26_RS22990)

16. Hydrolysis of Prolylglycine, EC 3.4.13.18
   Glycylproline + H2O <=> Glycine + L-proline  (cytosol)
   Genes: (WP_001018214.1 or SA26_RS09860) or SA26_RS15250 or SA26_RS16655 or SA26_RS25680 or SA26_RS22990 or (WP_000133541.1 or SA26_RS08125) or (SA26_RS23290 or SA26_RS22990)

17. Hydrolysis of Glycyl-L-tyrosine, EC 3.4.11.23
   Glycyl-L-tyrosine + H2O <=> Glycine + L-tyrosine  (cytosol)
   Genes: (SA26_RS09860 or WP_001018214.1) or SA26_RS15250 or SA26_RS16655 or SA26_RS25680 or SA26_RS22990 or (WP_000133541.1 or SA26_RS08125) or (SA26_RS23290 or SA26_RS22990)

18. Gly-Cys aminopeptidase
   Gly-Cys + H2O => L-cysteine + Glycine  (cytosol)
   Genes: (WP_001018214.1 or SA26_RS09860) or SA26_RS15250 or SA26_RS16655 or SA26_RS25680 or SA26_RS22990 or (WP_000133541.1 or SA26_RS08125) or (SA26_RS22990 or SA26_RS23290)

Subsystem: Peptide metabolism